One subsystem of GCF_964251825.1 (pascalaldo/bigg_models_data), a genome-scale metabolic model of an organism or community that the file does not name: 3 reactions and 3 genes.
The model file names no subsystems; reactions are grouped by the subsystem or pathway that their identifiers have in BiGG, VMH, KEGG or MetaCyc, so a group may be only a fragment of its pathway.

- D-Glyceraldehyde + H+ + Nicotinamide adenine dinucleotide phosphate - reduced ⇌ Glycerol + Nicotinamide adenine dinucleotide phosphate in the cytosol. Alcohol dehydrogenase  glycerol  NADP (EC 1.1.1.2, 1.1.1.21, 1.1.1.372, 1.1.1.72), encoded by CLOINNGCF_964251825_11385.
- ATP + Dihydroxyacetone → ADP + Dihydroxyacetone phosphate + H+ in the cytosol. Dihydroxyacetone kinase (EC 2.7.1.29), encoded by CLOINNGCF_964251825_09060.
- D-Glyceraldehyde + H2O + Nicotinamide adenine dinucleotide → (R)-Glycerate + 2 H+ + Nicotinamide adenine dinucleotide - reduced in the cytosol. D-Glyceraldehyde dehydrogenase (EC 1.2.1.3), encoded by CLOINNGCF_964251825_12320.

Genes: CLOINNGCF_964251825_11385, CLOINNGCF_964251825_09060, CLOINNGCF_964251825_12320

Subsystem: Glycerolipid metabolism